# Cardiolipin Biosynthesis CL(15:0/i-17:0/18:0/23:0) (SMP0223161, PW224854)

Organism: Homo sapiens
Category: Metabolite Pathway / Metabolic

## Summary
Cardiolipin (CL) is an important component of the inner mitochondrial membrane where it constitutes about 20% of the total lipid composition. It is essential for the optimal function of numerous enzymes that are involved in mitochondrial energy metabolism (Wikipedia). Cardiolipin biosynthesis occurs mainly in the mitochondria, but there also exists an alternative synthesis route for CDP-diacylglycerol that takes place in the endoplasmic reticulum. This second route may supplement this pathway. All membrane-localized enzymes are coloured dark green in the image. First, dihydroxyacetone phosphate (or glycerone phosphate) from glycolysis is used by the cytosolic enzyme glycerol-3-phosphate dehydrogenase [NAD(+)] to synthesize sn-glycerol 3-phosphate. Second, the mitochondrial outer membrane enzyme glycerol-3-phosphate acyltransferase esterifies an acyl-group to the sn-1 position of sn-glycerol 3-phosphate to form 1-acyl-sn-glycerol 3-phosphate (lysophosphatidic acid or LPA). Third, the enzyme 1-acyl-sn-glycerol-3-phosphate acyltransferase converts LPA into phosphatidic acid (PA or 1,2-diacyl-sn-glycerol 3-phosphate) by esterifying an acyl-group to the sn-2 position of the glycerol backbone. PA is then transferred to the inner mitochondrial membrane to continue cardiolipin synthesis. Fourth, magnesium-dependent phosphatidate cytidylyltransferase catalyzes the conversion of PA into CDP-diacylglycerol. Fifth, CDP-diacylglycerol--glycerol-3-phosphate 3-phosphatidyltransferase synthesizes phosphatidylglycerophosphate (PGP). Sixth, phosphatidylglycerophosphatase and protein-tyrosine phosphatase dephosphorylates PGP to form phosphatidylglycerol (PG). Last, cardiolipin synthase catalyzes the synthesis of cardiolipin by transferring a phosphatidyl group from a second CDP-diacylglycerol to PG. It requires a divalent metal cation cofactor.

## Proteins
Glycerol-3-phosphate dehydrogenase [NAD(+)], cytoplasmic (GPD1, P21695); 1-Acyl-sn-glycerol-3-phosphate acyltransferase epsilon (AGPAT5, Q9NUQ2); Phosphatidate cytidylyltransferase 2 (CDS2, O95674); CDP-diacylglycerol--glycerol-3-phosphate 3-phosphatidyltransferase, mitochondrial (PGS1, Q32NB8); Phosphatidylglycerophosphatase and protein-tyrosine phosphatase 1 (PTPMT1, Q8WUK0); Cardiolipin synthase (CRLS1, Q9UJA2); Glycerol-3-phosphate acyltransferase

## Genes in the diagram
GPAM

## Metabolites
CDP-DG(15:0/15:0); Coenzyme A; Cytidine monophosphate; Cytidine triphosphate; Dihydroxyacetone phosphate; Glycerol 3-phosphate; Hydrogen Ion; LysoPA(15:0/0:0); NAD; NADH; Oleoyl-CoA; PA(15:0/15:0); PG(16:0/16:0); PGP(15:0/15:0); Phosphate; Pyrophosphate; Tetradecanoyl-CoA ; Water

## Reactions among these elements
1. Dihydroxyacetone phosphate + NADH => Glycerol 3-phosphate + NAD; catalysed by Glycerol-3-phosphate dehydrogenase [NAD(+)], cytoplasmic (GPD1)
2. CDP-DG(15:0/15:0) + Glycerol 3-phosphate => PGP(15:0/15:0) + Cytidine monophosphate; catalysed by CDP-diacylglycerol--glycerol-3-phosphate 3-phosphatidyltransferase, mitochondrial

## References
PMID 16678169, PMID 21173190, PMID 22409430, PMID 18238778, PMID 24549054, PMID 7772607, PMID 14702039, PMID 17974005